iCN718 strain model 470.1375: Glycerolipid metabolism
Organism: Acinetobacter baumannii strain 470.1375
7 reactions and 10 genes.

- D-Glyceraldehyde + H2O + NAD+ ⇌ (R)-Glycerate + 2 H+ + NADH in the cytosol. D-Glyceraldehyde dehydrogenase (EC 1.2.1.3), encoded by ABAYE1028 or ABAYE1460 or ABAYE2333 or ABAYE2837.
- ATP C10H12N5O13P3 + (R)-Glycerate ⇌ 3-Phospho-D-glycerate + ADP C10H12N5O10P2 + H+ in the cytosol. Glycerate kinase (EC 2.7.1.31), encoded by ABAYE0849.
- ATP C10H12N5O13P3 + Glycerol → ADP C10H12N5O10P2 + Glycerol 3-phosphate + H+ in the cytosol. Glycerol kinase (EC 2.7.1.30), encoded by ABAYE0816.
- Acetyl-CoA + Glycerol 3-phosphate → 1-acyl-sn-glycerol 3-phosphate + CoA in the cytosol. G3PA, encoded by ABAYE0397.
- Triacylglycerol → 1,2-Diacyl-sn-glycerol (dihexadecanoyl, n-C16:0) + 0.041 Beta hydroxy dodecanoic acid + 0.015 Decanoic acid + 0.048 Dodecanoic acid + 0.017 Heptadecanoic acid + 0.016 Heptadecenoic acid + 0.281 Hexadecanoic acid + 0.192 Hexadecenoic acid + 0.008 Octadecanoic acid + 0.375 Octadecenoic acid + 0.003 Pentadecanoic acid + 0.003 Tetradecanoic acid in the cytosol. TRILIP, encoded by ABAYE0325 or ABAYE2810.
- 1,2-Diacyl-sn-glycerol (dihexadecanoyl, n-C16:0) → Acylglycerol + 0.041 Beta hydroxy dodecanoic acid + 0.015 Decanoic acid + 0.048 Dodecanoic acid + 0.017 Heptadecanoic acid + 0.016 Heptadecenoic acid + 0.281 Hexadecanoic acid + 0.192 Hexadecenoic acid + 0.008 Octadecanoic acid + 0.375 Octadecenoic acid + 0.003 Pentadecanoic acid + 0.003 Tetradecanoic acid in the cytosol. DILIP, encoded by ABAYE0325 or ABAYE2810.
- CoA + Triacylglycerol → 1,2-Diacyl-sn-glycerol (dihexadecanoyl, n-C16:0) + 0.041 Beta hydroxy dodecanoic acid + 0.015 Decanoic acid + 0.048 Dodecanoic acid + 0.017 Heptadecanoic acid + 0.016 Heptadecenoic acid + 0.281 Hexadecanoic acid + 0.192 Hexadecenoic acid + 0.008 Octadecanoic acid + 0.375 Octadecenoic acid + 0.003 Pentadecanoic acid + 0.003 Tetradecanoic acid in the cytosol. BIWLIP, encoded by ABAYE0708.